1946066.0 (lanl/friendlyNets): Biotin metabolism
Organism: Atopobium sp. UBA2090
5 reactions and 1 gene.
The model file names no subsystems; reactions are grouped by the subsystem or pathway that their identifiers have in BiGG, VMH, KEGG or MetaCyc, so a group may be only a fragment of its pathway.

1. Biotin:CoA ligase (AMP-forming) (rxn00792_c0), EC 6.2.1.11, 6.3.4.10, 6.3.4.11
   BIOT + ATP → PPi + Biotinyl-5-AMP  (cytosol)
   Genes: QUC03570.1

2. Biotinyl-5'-AMP:apo-[carboxylase] ligase (AMP-forming) (rxn06864_c0), EC 6.3.4.10, 6.3.4.11, 6.3.4.15
   Biotinyl-5-AMP + Apo-[carboxylase] ⇌ AMP + H+ + Holo-[carboxylase]  (cytosol)
   Genes: QUC03570.1

3. pimelyl-[acyl-carrier protein] methyl ester hydrolase (rxn16573_c0), EC 3.1.1.85
   O-[S-(6-methoxycarbonylhexanoyl)pantetheine-4'-phosphoryl]-L-serine(1-) residue + H2O → Methanol + 7-Hydroxy-7-oxoheptanoyl-[acyl-carrier protein]  (cytosol)

4. RXN-11484 (rxn21864_c0), EC 2.3.1.47
   L-Alanine + H+ + 7-Hydroxy-7-oxoheptanoyl-[acyl-carrier protein] → CO2 + 8-Amino-7-oxononanoate + ACP  (cytosol)

5. S-Adenosyl-L-methionine:8-amino-7-oxononanoate aminotransferase (rxn02312_c0), EC 2.6.1.62
   8-Amino-7-oxononanoate + S-Adenosyl-L-methionine → 7-8-Diaminononanoate + S-Adenosyl-4-methylthio-2-oxobutanoate  (cytosol)